A KEGG organism pathway
Organism: Acetivibrio thermocellus DSM 1313 (Prokaryotes > Bacteria > Clostridia > Acetivibrio)
Genes are placed on KEGG's reference pathway by orthology. The organism may not use every step.

Reactions:
  Pyruvate => Acetyl-CoA. Acetyl-CoA + Formate <=> CoA + Pyruvate (R00212, EC 2.3.1.54). Catalysed by formate C-acetyltransferase: Clo1313_1717.
  Pyruvate => (S)-2-Acetolactate. (S)-2-Acetolactate + CO2 <=> 2 Pyruvate (R00226, EC 2.2.1.6). Catalysed by acetolactate synthase I/II/III large subunit: Clo1313_0099, Clo1313_0305; acetolactate synthase I/III small subunit: Clo1313_0100.
  Pyruvate => Acetyl-CoA. 2 Reduced ferredoxin + Acetyl-CoA + CO2 + 2 H+ <=> 2 Oxidized ferredoxin + Pyruvate + CoA (R01196, EC 1.2.7.1, 1.2.7.11). Catalysed by pyruvate ferredoxin oxidoreductase alpha subunit: Clo1313_0022, Clo1313_0384; pyruvate ferredoxin oxidoreductase beta subunit: Clo1313_0023, Clo1313_0385; pyruvate ferredoxin oxidoreductase delta subunit: Clo1313_0021, Clo1313_0383; pyruvate ferredoxin oxidoreductase gamma subunit: Clo1313_0020, Clo1313_0382; 2-oxoglutarate/2-oxoacid ferredoxin oxidoreductase subunit alpha: Clo1313_1354; 2-oxoglutarate/2-oxoacid ferredoxin oxidoreductase subunit beta: Clo1313_1355; pyruvate-ferredoxin/flavodoxin oxidoreductase: Clo1313_0673.
  Butanal => Butanoyl-CoA. Butanal + CoA + NAD+ <=> Butanoyl-CoA + NADH + H+ (R01172, EC 1.2.1.10). Catalysed by acetaldehyde dehydrogenase / alcohol dehydrogenase: Clo1313_1798.
  Glutaconyl-1-CoA => Crotonoyl-CoA. Glutaconyl-1-CoA <=> Crotonoyl-CoA + CO2 (R03028, EC 1.3.8.6, 7.2.4.5). Catalysed by carboxybiotin decarboxylase: Clo1313_1712; glutaconyl-CoA/methylmalonyl-CoA decarboxylase subunit gamma: Clo1313_1524; glutaconyl-CoA/methylmalonyl-CoA decarboxylase subunit delta: Clo1313_0968.

Compounds on the reference map, across all species:
Pyruvate; Acetyl-CoA; L-Glutamate; 2-Oxoglutarate; Succinate; Succinyl-CoA; Fumarate; Methanol; Butanoyl-CoA; Acetoacetate; Acetone; Succinate semialdehyde; Butanoic acid; Acetoacetyl-CoA; 4-Aminobutanoate; (S)-3-Hydroxy-3-methylglutaryl-CoA; (R)-Malate; Diacetyl; (R)-Acetoin; Crotonoyl-CoA; 4-Hydroxybutanoic acid; (R)-3-Hydroxybutanoate; (S)-3-Hydroxybutanoyl-CoA; Maleic acid; Butanal; (S)-Acetoin; Propan-2-ol; Vinylacetyl-CoA; Glutaconyl-1-CoA; Butanoylphosphate; 2-Hydroxyglutarate; (R,R)-Butane-2,3-diol; (S,S)-Butane-2,3-diol; 2-Hydroxyglutaryl-CoA; (R)-3-Hydroxybutanoyl-CoA; (R)-3-((R)-3-Hydroxybutanoyloxy)butanoate; (S)-2-Acetolactate; 1-Butanol; Poly-beta-hydroxybutyrate; 3-Butynoate; 3-Butyn-1-al; 3-Butyn-1-ol; 4-Hydroxybutyryl-CoA; Methyl acetate; meso-2,3-Butanediol; Propane; Butane

The pathway described above: Butanoate metabolism - Acetivibrio thermocellus DSM 1313
KEGG pathway ctx00650
Class: Metabolism > Carbohydrate metabolism

Related pathways:
  Glycolysis / Gluconeogenesis; Citrate cycle (TCA cycle); Alanine, aspartate and glutamate metabolism; Arginine and proline metabolism; Pyruvate metabolism; Vitamin B6 metabolism
